JX_bin_23_pep (JianfengLiu1/Biohydrogen_GEMs_iMeta): Histidine metabolism
Organism: an organism or community that the file does not name
9 reactions and 8 genes.
The model file names no subsystems; reactions are grouped by the subsystem or pathway that their identifiers have in BiGG, VMH, KEGG or MetaCyc, so a group may be only a fragment of its pathway.

1. Histidinol dehydrogenase, EC 1.1.1.23
   H2O + L-Histidinol + 2 NAD+ -> 3 H+ + L-Histidine + 2 NADH  (cytosol)
   Rhea 20641, 20642; KEGG R01158; MetaNetX MNXR100587

2. Phosphoribosylpyrophosphate synthetase, EC 2.7.6.1
   ATP + Alpha-D-Ribose 5-phosphate <-> AMP + H+ + 5-Phospho-alpha-D-ribose 1-diphosphate  (cytosol)
   MetaNetX MNXR103215

3. ATP phosphoribosyltransferase, EC 2.4.2.17
   ATP + 5-Phospho-alpha-D-ribose 1-diphosphate -> Diphosphate + 1-(5-Phosphoribosyl)-ATP  (cytosol)
   Genes: JX_bin_23_GM000070
   Rhea 18473, 18474; KEGG R01071; MetaNetX MNXR96132

4. Phosphoribosyl-ATP pyrophosphatase, EC 3.6.1.31
   H2O + 1-(5-Phosphoribosyl)-ATP -> H+ + Diphosphate + 1-(5-Phosphoribosyl)-AMP  (cytosol)
   Genes: JX_bin_23_GM001197 or JX_bin_23_GM001198
   Rhea 22828, 22829; KEGG R04035; MetaNetX MNXR103155

5. Phosphoribosyl-AMP cyclohydrolase, EC 3.5.4.19
   H2O + 1-(5-Phosphoribosyl)-AMP -> 1-(5-Phosphoribosyl)-5-[(5-phosphoribosylamino)methylideneamino]imidazole-4-carboxamide  (cytosol)
   Genes: JX_bin_23_GM001197
   Rhea 20049, 20050; KEGG R04037; MetaNetX MNXR103154

6. 1-(5-phosphoribosyl)-5-[(5-phosphoribosylamino)methylideneamino)imidazole-4-carboxamide isomerase, EC 5.3.1.16
   1-(5-Phosphoribosyl)-5-[(5-phosphoribosylamino)methylideneamino]imidazole-4-carboxamide <-> 5-[(5-phospho-1-deoxyribulos-1-ylamino)methylideneamino]-1-(5-phosphoribosyl)imidazole-4-carboxamide  (cytosol)
   Genes: JX_bin_23_GM000004 or JX_bin_23_GM000759
   Rhea 15469, 15470; KEGG R04640; MetaNetX MNXR103169

7. Imidazole-glycerol-3-phosphate synthase, EC 2.4.2.-, 4.1.3.-
   L-Glutamine + 5-[(5-phospho-1-deoxyribulos-1-ylamino)methylideneamino]-1-(5-phosphoribosyl)imidazole-4-carboxamide -> 5-Amino-1-(5-Phospho-D-ribosyl)imidazole-4-carboxamide + D-erythro-1-(Imidazol-4-yl)glycerol 3-phosphate + L-Glutamate + H+  (cytosol)
   Genes: JX_bin_23_GM000758
   Rhea 24793, 24794; KEGG R04558; MetaNetX MNXR100811

8. Imidazoleglycerol-phosphate dehydratase, EC 4.2.1.19
   D-erythro-1-(Imidazol-4-yl)glycerol 3-phosphate -> H2O + 3-(Imidazol-4-yl)-2-oxopropyl phosphate  (cytosol)
   Genes: JX_bin_23_GM000212
   Rhea 11040, 11041; KEGG R03457; MetaNetX MNXR100813

9. Histidinol-phosphate transaminase, EC 2.6.1.9
   L-Glutamate + 3-(Imidazol-4-yl)-2-oxopropyl phosphate -> 2-Oxoglutarate + L-Histidinol phosphate  (cytosol)
   Genes: JX_bin_23_GM000213
   Rhea 23744, 23745; KEGG R03243; MetaNetX MNXR95852